Pathway: Microbial metabolism in diverse environments - Roseateles sp. MS654
KEGG pathway roj01120
Organism: Roseateles sp. MS654 (Prokaryotes > Bacteria > Betaproteobacteria > Roseateles)
The steps and any description are KEGG's general ones. This genome's genes are matched to them by orthology.
Only part of this genome's gene assignments is listed here.
Class: Pathway map

Assimilatory nitrate reduction, nitrate => ammonia (module M00531, complete in this genome)
Step 1: Nitrate <=> Nitrite. Reaction R00791 or R00794 or R00796 or R00798.
Step 2: Nitrite <=> Ammonia. Ammonia + 3 NAD+ + 2 H2O <=> Nitrite + 3 NADH + 3 H+ (R00787, EC 1.7.1.4). Catalysed by nitrite reductase [NAD(P)H] large subunit: nirB (ACO228_21275). Alternatively: Ammonia + 3 NADP+ + 2 H2O <=> Nitrite + 3 NADPH + 3 H+ (R00789, EC 1.7.1.4). Catalysed by nitrite reductase [NAD(P)H] large subunit: nirB.

CAM (Crassulacean acid metabolism), dark (module M00168, complete in this genome)
Step 1: Phosphoenolpyruvate + CO2 <=> Oxaloacetate. Orthophosphate + Oxaloacetate <=> H2O + Phosphoenolpyruvate + CO2 (R00345, EC 4.1.1.31). Catalysed by phosphoenolpyruvate carboxylase: ppc (ACO228_01510).
Step 2: Oxaloacetate <=> (S)-Malate. (S)-Malate + NAD+ <=> Oxaloacetate + NADH + H+ (R00342, EC 1.1.1.37). Catalysed by malate dehydrogenase: ACO228_08085.

Reductive pentose phosphate cycle (Calvin cycle) (module M00165, partly present)
Step 1: CO2 + D-Ribulose 1,5-bisphosphate <=> 3-Phospho-D-glycerate. Reaction R00024.
Step 2: 3-Phospho-D-glycerate <=> 3-Phospho-D-glyceroyl phosphate. ATP + 3-Phospho-D-glycerate <=> ADP + 3-Phospho-D-glyceroyl phosphate (R01512, EC 2.7.2.3). Catalysed by phosphoglycerate kinase: ACO228_21015.
Step 3: 3-Phospho-D-glyceroyl phosphate <=> D-Glyceraldehyde 3-phosphate. D-Glyceraldehyde 3-phosphate + Orthophosphate + NAD+ <=> 3-Phospho-D-glyceroyl phosphate + NADH + H+ (R01061, EC 1.2.1.12). Catalysed by glyceraldehyde 3-phosphate dehydrogenase (phosphorylating): gap (ACO228_15470).
Step 4: D-Glyceraldehyde 3-phosphate <=> Glycerone phosphate (R01015, EC 5.3.1.1). Catalysed by triosephosphate isomerase (TIM): tpiA (ACO228_07480).
Step 5: D-Glyceraldehyde 3-phosphate + Glycerone phosphate <=> D-Fructose 1,6-bisphosphate. D-Fructose 1,6-bisphosphate <=> Glycerone phosphate + D-Glyceraldehyde 3-phosphate (R01068, EC 4.1.2.13). Catalysed by fructose-bisphosphate aldolase, class II: fba (ACO228_17125).
Step 6: D-Fructose 1,6-bisphosphate <=> D-Fructose 6-phosphate. Reaction R00762.
Step 7: D-Fructose 6-phosphate + D-Glyceraldehyde 3-phosphate <=> D-Erythrose 4-phosphate + D-Xylulose 5-phosphate. Reaction R01067.
Step 8: D-Erythrose 4-phosphate + Glycerone phosphate <=> Sedoheptulose 1,7-bisphosphate. Sedoheptulose 1,7-bisphosphate <=> Glycerone phosphate + D-Erythrose 4-phosphate (R01829, EC 4.1.2.13). Catalysed by fructose-bisphosphate aldolase, class II: fba.
Step 9: From the product of step 7: D-Erythrose 4-phosphate + D-Fructose 6-phosphate <=> Sedoheptulose 7-phosphate + D-Glyceraldehyde 3-phosphate. Sedoheptulose 7-phosphate + D-Glyceraldehyde 3-phosphate <=> D-Erythrose 4-phosphate + D-Fructose 6-phosphate (R08575, EC 2.2.1.2). Catalysed by transaldolase: tal (ACO228_22475).
Step 10: From the product of step 8: Sedoheptulose 1,7-bisphosphate <=> Sedoheptulose 7-phosphate. Reaction R01845.
Step 11: Sedoheptulose 7-phosphate + D-Glyceraldehyde 3-phosphate <=> D-Ribose 5-phosphate + D-Xylulose 5-phosphate. Reaction R01641.
Step 12: D-Ribose 5-phosphate <=> D-Ribulose 5-phosphate (R01056, EC 5.3.1.6). Catalysed by ribose 5-phosphate isomerase A: rpiA (ACO228_07780).
Step 13: From the product of step 11: D-Xylulose 5-phosphate <=> D-Ribulose 5-phosphate. Reaction R01529.
Step 14: D-Ribulose 5-phosphate <=> D-Ribulose 1,5-bisphosphate. Reaction R01523.

Entner-Doudoroff pathway, glucose-6P => glyceraldehyde-3P + pyruvate (module M00008, partly present)
Step 1: beta-D-Glucose 6-phosphate <=> D-Glucono-1,5-lactone 6-phosphate. beta-D-Glucose 6-phosphate + NADP+ <=> D-Glucono-1,5-lactone 6-phosphate + NADPH + H+ (R02736, EC 1.1.1.363, 1.1.1.49). Catalysed by glucose-6-phosphate 1-dehydrogenase: zwf (ACO228_22470).
Step 2: D-Glucono-1,5-lactone 6-phosphate <=> 6-Phospho-D-gluconate. Reaction R02035.
Step 3: 6-Phospho-D-gluconate <=> 2-Dehydro-3-deoxy-6-phospho-D-gluconate. 6-Phospho-D-gluconate <=> 2-Dehydro-3-deoxy-6-phospho-D-gluconate + H2O (R02036, EC 4.2.1.12). Catalysed by phosphogluconate dehydratase: edd (ACO228_08620).
Step 4: 2-Dehydro-3-deoxy-6-phospho-D-gluconate <=> D-Glyceraldehyde 3-phosphate + Pyruvate (R05605, EC 4.1.2.14). Catalysed by 2-dehydro-3-deoxyphosphogluconate aldolase / (4S)-4-hydroxy-2-oxoglutarate aldolase: eda (ACO228_08615).

Further reactions
* Acetyl-CoA <=> Malonyl-CoA. ATP + Acetyl-CoA + HCO3- <=> ADP + Orthophosphate + Malonyl-CoA (R00742, EC 6.4.1.2). Catalysed by acetyl-CoA carboxylase, biotin carboxylase subunit: accC (ACO228_22735); acetyl-CoA carboxylase carboxyl transferase subunit beta: accD (ACO228_04105); acetyl-CoA carboxylase biotin carboxyl carrier protein: accB (ACO228_22740).
* (R)-Methylmalonyl-CoA <=> Succinyl-CoA (R00833, EC 5.4.99.2). Catalysed by methylmalonyl-CoA mutase: scpA (ACO228_03915).
* Succinate <=> Fumarate. Quinone + Succinate <=> Hydroquinone + Fumarate (R02164, EC 1.3.5.1). Catalysed by succinate dehydrogenase flavoprotein subunit: sdhA (ACO228_08065); succinate dehydrogenase membrane anchor subunit: sdhD (ACO228_08070).
* Acetoacetyl-CoA <=> Acetyl-CoA. 2 Acetyl-CoA <=> CoA + Acetoacetyl-CoA (R00238, EC 2.3.1.16). Catalysed by acetyl-CoA acyltransferase: ACO228_10845.
* Succinate <=> Succinyl-CoA. ATP + Succinate + CoA <=> ADP + Orthophosphate + Succinyl-CoA (R00405, EC 6.2.1.5). Catalysed by succinyl-CoA synthetase alpha subunit: sucD (ACO228_17960); succinyl-CoA synthetase beta subunit: sucC (ACO228_17965).
* 2-Oxoglutarate <=> Isocitrate. Isocitrate + NADP+ <=> 2-Oxoglutarate + CO2 + NADPH + H+ (R00267, EC 1.1.1.42). Catalysed by isocitrate dehydrogenase: icd (ACO228_02980).
* Isocitrate <=> cis-Aconitate. Isocitrate <=> cis-Aconitate + H2O (R01900, EC 4.2.1.3). Catalysed by aconitate hydratase 2 / 2-methylisocitrate dehydratase: acnB (ACO228_08110).
* cis-Aconitate <=> Citrate. Citrate <=> cis-Aconitate + H2O (R01325, EC 4.2.1.3). Catalysed by aconitate hydratase 2 / 2-methylisocitrate dehydratase: acnB.
* Oxaloacetate + Acetyl-CoA <=> Citrate. Citrate + CoA <=> Acetyl-CoA + H2O + Oxaloacetate (R00351, EC 2.3.3.1). Catalysed by citrate synthase: gltA (ACO228_08050).
* Isocitrate <=> Oxalosuccinate. Isocitrate + NADP+ <=> Oxalosuccinate + NADPH + H+ (R01899, EC 1.1.1.42). Catalysed by isocitrate dehydrogenase: icd.
* Oxalosuccinate <=> 2-Oxoglutarate. Oxalosuccinate <=> 2-Oxoglutarate + CO2 (R00268, EC 1.1.1.42). Catalysed by isocitrate dehydrogenase: icd.
* 2-Oxoglutarate <=> L-Glutamate. L-Glutamate + NADP+ + H2O <=> 2-Oxoglutarate + Ammonia + NADPH + H+ (R00248, EC 1.4.1.13). Catalysed by glutamate synthase (NADPH) small chain: ACO228_22400.
* Glycine <=> L-Serine. 5,10-Methylenetetrahydrofolate + Glycine + H2O <=> Tetrahydrofolate + L-Serine (R00945, EC 2.1.2.1). Catalysed by glycine hydroxymethyltransferase: glyA (ACO228_08700).
* 2-Phospho-D-glycerate <=> Phosphoenolpyruvate. 2-Phospho-D-glycerate <=> Phosphoenolpyruvate + H2O (R00658, EC 4.2.1.11). Catalysed by enolase 1/2/3: eno (ACO228_04460).
* beta-D-Glucose 6-phosphate <=> D-Glucono-1,5-lactone 6-phosphate. beta-D-Glucose 6-phosphate + NAD+ <=> D-Glucono-1,5-lactone 6-phosphate + NADH + H+ (R10907, EC 1.1.1.363). Catalysed by glucose-6-phosphate 1-dehydrogenase: zwf.
* D-Fructose 6-phosphate <=> alpha-D-Glucose 6-phosphate. alpha-D-Glucose 6-phosphate <=> D-Fructose 6-phosphate (R13199, EC 5.3.1.9). Catalysed by glucose-6-phosphate isomerase: pgi (ACO228_22480).
* alpha-D-Glucose 6-phosphate <=> beta-D-Glucose 6-phosphate (R02739, EC 5.3.1.9). Catalysed by glucose-6-phosphate isomerase: pgi.
* Phenylacetic acid <=> Phenylacetyl-CoA. ATP + Phenylacetic acid + CoA <=> AMP + Diphosphate + Phenylacetyl-CoA (R02539, EC 6.2.1.30). Catalysed by phenylacetate-CoA ligase: paaK (ACO228_24490).
* Phenylacetyl-CoA <=> 2-(1,2-Epoxy-1,2-dihydrophenyl)acetyl-CoA. Phenylacetyl-CoA + Oxygen + NADPH + H+ <=> 2-(1,2-Epoxy-1,2-dihydrophenyl)acetyl-CoA + H2O + NADP+ (R09838, EC 1.14.13.149). Catalysed by ring-1,2-phenylacetyl-CoA epoxidase subunit PaaA: paaA (ACO228_24495); ring-1,2-phenylacetyl-CoA epoxidase subunit PaaB: paaB (ACO228_24500); ring-1,2-phenylacetyl-CoA epoxidase subunit PaaC: paaC (ACO228_24505); ring-1,2-phenylacetyl-CoA epoxidase subunit PaaD: paaD (ACO228_24510); ring-1,2-phenylacetyl-CoA epoxidase subunit PaaE: paaE (ACO228_24515).
* 3-Oxoadipyl-CoA <=> Succinyl-CoA. Succinyl-CoA + Acetyl-CoA <=> CoA + 3-Oxoadipyl-CoA (R00829, EC 2.3.1.16, 2.3.1.174). Catalysed by acetyl-CoA acyltransferase: ACO228_10845; 3-oxoadipyl-CoA thiolase: pcaF (ACO228_15865).
* Acetyl phosphate <=> Acetyl-CoA. Acetyl-CoA + Orthophosphate <=> CoA + Acetyl phosphate (R00230, EC 2.3.1.8). Catalysed by phosphate acetyltransferase: ACO228_18715.
* 10-Formyltetrahydrofolate <=> 5,10-Methenyltetrahydrofolate. 5,10-Methenyltetrahydrofolate + H2O <=> 10-Formyltetrahydrofolate + H+ (R01655, EC 3.5.4.9). Catalysed by methylenetetrahydrofolate dehydrogenase (NADP+) / methenyltetrahydrofolate cyclohydrolase: folD (ACO228_00130).
* 5,10-Methenyltetrahydrofolate <=> 5,10-Methylenetetrahydrofolate. 5,10-Methylenetetrahydrofolate + NADP+ <=> 5,10-Methenyltetrahydrofolate + NADPH (R01220, EC 1.5.1.5). Catalysed by methylenetetrahydrofolate dehydrogenase (NADP+) / methenyltetrahydrofolate cyclohydrolase: folD.
* 5,10-Methylenetetrahydrofolate <=> 5-Methyltetrahydrofolate. 5-Methyltetrahydrofolate + NAD+ <=> 5,10-Methylenetetrahydrofolate + NADH + H+ (R07168, EC 1.5.1.54). Catalysed by methylenetetrahydrofolate reductase (NADH): metF (ACO228_16825).
* (2R)-3-Sulfolactate <=> 3-Sulfopyruvate. (2R)-3-Sulfolactate + NAD+ <=> 3-Sulfopyruvate + NADH + H+ (R07136, EC 1.1.1.37). Catalysed by malate dehydrogenase: ACO228_08085.
* 4-Phospho-L-aspartate <=> L-Aspartate 4-semialdehyde. L-Aspartate 4-semialdehyde + Orthophosphate + NADP+ <=> 4-Phospho-L-aspartate + NADPH + H+ (R02291, EC 1.2.1.11). Catalysed by aspartate-semialdehyde dehydrogenase: asd (ACO228_04075).
* Sulfate <=> Adenylyl sulfate. ATP + Sulfate <=> Diphosphate + Adenylyl sulfate (R00529, EC 2.7.7.4). Catalysed by sulfate adenylyltransferase subunit 2: cysD (ACO228_11480).
* 3-(Methylthio)propanoyl-CoA <=> 3-(Methylthio)acryloyl-CoA. 3-(Methylthio)propanoyl-CoA + Acceptor <=> 3-(Methylthio)acryloyl-CoA + Reduced acceptor (R11130, EC 1.3.99.41). Catalysed by 3-(methylsulfanyl)propanoyl-CoA dehydrogenase: ACO228_00355.
* (Z)-But-2-ene-1,2,3-tricarboxylate <=> (2S,3R)-3-Hydroxybutane-1,2,3-tricarboxylate. (2S,3R)-3-Hydroxybutane-1,2,3-tricarboxylate <=> (Z)-But-2-ene-1,2,3-tricarboxylate + H2O (R04425, EC 4.2.1.99). Catalysed by aconitate hydratase 2 / 2-methylisocitrate dehydratase: acnB.
* Acetaldehyde <=> Acetate. Acetaldehyde + NAD+ + H2O <=> Acetate + NADH + H+ (R00710, EC 1.2.1.3). Catalysed by aldehyde dehydrogenase (NAD+): ACO228_24565.
* Glycolate <=> Glyoxylate. Glycolate + Oxygen <=> Glyoxylate + Hydrogen peroxide (R00475, EC 1.1.3.15). Catalysed by glycolate dehydrogenase FAD-binding subunit: glcE (ACO228_18965).
* Glycolate <=> Glyoxylate. Glycolate + Acceptor <=> Glyoxylate + Reduced acceptor (R00476, EC 1.1.99.14). Catalysed by glycolate dehydrogenase FAD-binding subunit: glcE.
* Fumarate + Acetoacetate <=> 4-Fumarylacetoacetate. Acetoacetate + Fumarate <=> 4-Fumarylacetoacetate + H2O (R01364, EC 3.7.1.2). Catalysed by fumarylacetoacetase: fahA (ACO228_00695).
* Pyruvate <=> Phosphoenolpyruvate. ATP + Pyruvate <=> ADP + Phosphoenolpyruvate (R00200, EC 2.7.1.40). Catalysed by pyruvate kinase: pyk (ACO228_17840).
* Phosphonoacetate <=> Acetate. Phosphonoacetate + H2O <=> Acetate + Orthophosphate (R00318, EC 3.11.1.2). Catalysed by phosphonoacetate hydrolase: phnA (ACO228_04680).
* Pyruvate <=> Acetyl-CoA. Pyruvate + CoA + NAD+ <=> Acetyl-CoA + CO2 + NADH + H+ (R00209, EC 1.2.1.104). Catalysed by pyruvate dehydrogenase E1 component: aceE (ACO228_00145); dihydrolipoyl dehydrogenase: lpdA (ACO228_00155), lpdA (ACO228_09350); pyruvate dehydrogenase E2 component (dihydrolipoyllysine-residue acetyltransferase): aceF (ACO228_00150).
* L-Glutamate <=> L-Glutamine. 2 L-Glutamate + NADP+ <=> L-Glutamine + 2-Oxoglutarate + NADPH + H+ (R00114, EC 1.4.1.13). Catalysed by glutamate synthase (NADPH) small chain: ACO228_22400.
* 2-Oxoglutarate <=> Succinyl-CoA. 2-Oxoglutarate + CoA + NAD+ <=> Succinyl-CoA + CO2 + NADH + H+ (R08549, EC 1.2.1.105). Catalysed by dihydrolipoyl dehydrogenase: lpdA; 2-oxoglutarate dehydrogenase E2 component (dihydrolipoamide succinyltransferase): odhB (ACO228_09355).
* L-Glutamate <=> L-Glutamyl-tRNA(Glu). tRNA(Glu) + L-Glutamate + ATP <=> L-Glutamyl-tRNA(Glu) + Diphosphate + AMP (R05578, EC 6.1.1.17). Catalysed by glutamyl-tRNA synthetase: gltX (ACO228_04135).
* L-Glutamyl-tRNA(Glu) <=> (S)-4-Amino-5-oxopentanoate. L-Glutamyl-tRNA(Glu) + NADPH + H+ <=> (S)-4-Amino-5-oxopentanoate + tRNA(Glu) + NADP+ (R04109, EC 1.2.1.70). Catalysed by glutamyl-tRNA reductase: hemA (ACO228_22595).
* 5-Aminolevulinate <=> Porphobilinogen. 2 5-Aminolevulinate <=> Porphobilinogen + 2 H2O (R00036, EC 4.2.1.24). Catalysed by porphobilinogen synthase: hemB (ACO228_15795).
* Porphobilinogen <=> Hydroxymethylbilane. 4 Porphobilinogen + H2O <=> Hydroxymethylbilane + 4 Ammonia (R00084, EC 2.5.1.61). Catalysed by hydroxymethylbilane synthase: hemC (ACO228_01515).
* Uroporphyrinogen III <=> Precorrin 2. 2 S-Adenosyl-L-methionine + Uroporphyrinogen III <=> 2 S-Adenosyl-L-homocysteine + Precorrin 2 (R03194, EC 2.1.1.107). Catalysed by uroporphyrin-III C-methyltransferase: cobA (ACO228_11490), cobA (ACO228_21290).
* Isocitrate <=> Glyoxylate. Isocitrate <=> Succinate + Glyoxylate (R00479, EC 4.1.3.1). Catalysed by isocitrate/methylisocitrate lyase: aceA (ACO228_02855).
* D-Ribose 5-phosphate <=> 5-Phospho-alpha-D-ribose 1-diphosphate. ATP + D-Ribose 5-phosphate <=> AMP + 5-Phospho-alpha-D-ribose 1-diphosphate (R01049, EC 2.7.6.1). Catalysed by ribose-phosphate pyrophosphokinase: ACO228_22930, ACO228_23995.
* L-Serine <=> 5,10-Methylenetetrahydromethanopterin. L-Serine + 5,6,7,8-Tetrahydromethanopterin <=> 5,10-Methylenetetrahydromethanopterin + Glycine + H2O (R09099, EC 2.1.2.1). Catalysed by glycine hydroxymethyltransferase: glyA.
* 2-Phospho-D-glycerate <=> 3-Phospho-D-glycerate (R01518, EC 5.4.2.11). Catalysed by 2,3-bisphosphoglycerate-dependent phosphoglycerate mutase: gpmA (ACO228_22940).
* alpha-D-Glucose 6-phosphate <=> beta-D-Fructose 6-phosphate (R02740, EC 5.3.1.9). Catalysed by glucose-6-phosphate isomerase: pgi.
* Homogentisate <=> 4-Maleylacetoacetate. Homogentisate + Oxygen <=> 4-Maleylacetoacetate (R02519, EC 1.13.11.5). Catalysed by homogentisate 1,2-dioxygenase: hmgA (ACO228_00700).
* 4-Maleylacetoacetate <=> 4-Fumarylacetoacetate (R03181, EC 5.2.1.2). Catalysed by maleylacetoacetate isomerase: maiA (ACO228_00185).
* 3,4-Dihydroxybenzoate <=> 4-Carboxy-2-hydroxymuconate semialdehyde. 3,4-Dihydroxybenzoate + Oxygen <=> 4-Carboxy-2-hydroxymuconate semialdehyde (R01632, EC 1.13.11.8). Catalysed by protocatechuate 4,5-dioxygenase, alpha chain: ligA (ACO228_06965).
* 4-Hydroxybenzoate <=> 3,4-Dihydroxybenzoate. 4-Hydroxybenzoate + Oxygen + NADPH + H+ <=> 3,4-Dihydroxybenzoate + NADP+ + H2O (R01298, EC 1.14.13.2). Catalysed by p-hydroxybenzoate 3-monooxygenase: pobA (ACO228_23520).
* S-Formylglutathione <=> Formate. S-Formylglutathione + H2O <=> Formate + Glutathione (R00527, EC 3.1.2.12). Catalysed by S-formylglutathione hydrolase: fghA (ACO228_19895).
* 2-Dehydro-3-deoxy-D-gluconate <=> (4S)-4,6-Dihydroxy-2,5-dioxohexanoate. 2-Dehydro-3-deoxy-D-gluconate + NAD+ <=> (4S)-4,6-Dihydroxy-2,5-dioxohexanoate + NADH + H+ (R01542, EC 1.1.1.127). Catalysed by 2-dehydro-3-deoxy-D-gluconate 5-dehydrogenase: kduD (ACO228_11725).
* 3-Oxopimeloyl-CoA <=> Glutaryl-CoA. 3-Oxopimeloyl-CoA + CoA <=> Glutaryl-CoA + Acetyl-CoA (R05586, EC 2.3.1.16). Catalysed by acetyl-CoA acyltransferase: ACO228_10845.
* Xanthine <=> Urate. Xanthine + NAD+ + H2O <=> Urate + NADH + H+ (R02103, EC 1.17.1.4). Catalysed by xanthine dehydrogenase YagR molybdenum-binding subunit: paoC (ACO228_07020); xanthine dehydrogenase YagT iron-sulfur-binding subunit: paoA (ACO228_07010).
* 5-Hydroxyisourate <=> 5-Hydroxy-2-oxo-4-ureido-2,5-dihydro-1H-imidazole-5-carboxylate. 5-Hydroxyisourate + H2O <=> 5-Hydroxy-2-oxo-4-ureido-2,5-dihydro-1H-imidazole-5-carboxylate (R06601, EC 3.5.2.17). Catalysed by 5-hydroxyisourate hydrolase: uraH (ACO228_11765).
* (S)-Allantoin <=> Allantoate. (S)-Allantoin + H2O <=> Allantoate (R02425, EC 3.5.2.5). Catalysed by allantoinase: puuE (ACO228_11775).
* Urea <=> HCO3- + Ammonia. Urea + 2 H2O <=> HCO3- + 2 Ammonia (R13420, EC 3.5.1.5). Catalysed by urease subunit alpha: ureC (ACO228_13390); urease subunit gamma: ureA (ACO228_13405).
* Parapyruvate <=> Pyruvate. Parapyruvate <=> 2 Pyruvate (R00008, EC 4.1.3.17). Catalysed by 4-hydroxy-4-methyl-2-oxoglutarate aldolase: ligK (ACO228_06945).
* D-Glucose 1-phosphate <=> UDP-glucose. UTP + D-Glucose 1-phosphate <=> Diphosphate + UDP-glucose (R00289, EC 2.7.7.9). Catalysed by UTP--glucose-1-phosphate uridylyltransferase: galU (ACO228_04835).
* 4-Carboxy-4-hydroxy-2-oxoadipate <=> Pyruvate + Oxaloacetate. 4-Carboxy-4-hydroxy-2-oxoadipate <=> Oxaloacetate + Pyruvate (R00350, EC 4.1.3.17). Catalysed by 4-hydroxy-4-methyl-2-oxoglutarate aldolase: ligK.
* O-Phospho-L-serine <=> L-Serine. O-Phospho-L-serine + H2O <=> L-Serine + Orthophosphate (R00582, EC 3.1.3.3). Catalysed by phosphoserine phosphatase: serB (ACO228_24635).
* D-Fructose 1-phosphate <=> Glycerone phosphate. D-Fructose 1-phosphate <=> Glycerone phosphate + D-Glyceraldehyde (R02568, EC 4.1.2.13). Catalysed by fructose-bisphosphate aldolase, class II: fba.
* Pyridoxamine <=> Pyridoxal. Pyridoxamine + H2O + Oxygen <=> Pyridoxal + Ammonia + Hydrogen peroxide (R01710, EC 1.4.3.5). Catalysed by pyridoxamine 5'-phosphate oxidase: pdxH (ACO228_08640).
* Pyridoxine <=> Pyridoxal. Pyridoxine + Oxygen <=> Pyridoxal + Hydrogen peroxide (R01711, EC 1.4.3.5). Catalysed by pyridoxamine 5'-phosphate oxidase: pdxH.
* L-Homoserine <=> O-Phospho-L-homoserine. ATP + L-Homoserine <=> ADP + O-Phospho-L-homoserine (R01771, EC 2.7.1.39). Catalysed by homoserine kinase type II: ACO228_13010.
* O-Phospho-L-homoserine <=> L-Threonine. O-Phospho-L-homoserine + H2O <=> L-Threonine + Orthophosphate (R01466, EC 4.2.3.1). Catalysed by threonine synthase: thrC (ACO228_02470).
* L-Threonine <=> Glycine. L-Threonine <=> Glycine + Acetaldehyde (R00751, EC 4.1.2.48). Catalysed by threonine aldolase: ltaE (ACO228_20540).
* L-Homoserine <=> O-Succinyl-L-homoserine. Succinyl-CoA + L-Homoserine <=> CoA + O-Succinyl-L-homoserine (R01777, EC 2.3.1.46). Catalysed by homoserine O-acetyltransferase/O-succinyltransferase: metX (ACO228_16370).
* Pectate <=> 4-(4-Deoxy-alpha-D-gluc-4-enuronosyl)-D-galacturonate. Pectate <=> 4-(4-Deoxy-alpha-D-gluc-4-enuronosyl)-D-galacturonate + Pectate (R02361, EC 4.2.2.2). Catalysed by pectate lyase: ACO228_22620.
* N-Succinyl-LL-2,6-diaminoheptanedioate <=> LL-2,6-Diaminoheptanedioate. N-Succinyl-LL-2,6-diaminoheptanedioate + H2O <=> Succinate + LL-2,6-Diaminoheptanedioate (R02734, EC 3.5.1.18). Catalysed by succinyl-diaminopimelate desuccinylase: dapE (ACO228_04205).
* LL-2,6-Diaminoheptanedioate <=> meso-2,6-Diaminoheptanedioate (R02735, EC 5.1.1.7). Catalysed by diaminopimelate epimerase: dapF (ACO228_16755).
* L-Fuculose 1-phosphate <=> (S)-Lactaldehyde + Glycerone phosphate. L-Fuculose 1-phosphate <=> Glycerone phosphate + (S)-Lactaldehyde (R02262, EC 4.1.2.17). Catalysed by L-fuculose-phosphate aldolase: ACO228_14730.
* 2-Carboxy-2,5-dihydro-5-oxofuran-2-acetate <=> 3-Carboxy-cis,cis-muconate (R03307, EC 5.5.1.2). Catalysed by 3-carboxy-cis,cis-muconate cycloisomerase: pcaB (ACO228_05460).
* 3-Hydroxy-3-(4-methylpent-3-en-1-yl)glutaryl-CoA <=> 7-Methyl-3-oxo-6-octenoyl-CoA. 3-Hydroxy-3-(4-methylpent-3-en-1-yl)glutaryl-CoA <=> 7-Methyl-3-oxo-6-octenoyl-CoA + Acetate (R08090, EC 4.1.3.4). Catalysed by hydroxymethylglutaryl-CoA lyase: ACO228_22080.
* 7-Methyl-3-oxo-6-octenoyl-CoA <=> 5-Methylhex-4-enoyl-CoA + Acetyl-CoA. 7-Methyl-3-oxo-6-octenoyl-CoA + CoA <=> 5-Methylhex-4-enoyl-CoA + Acetyl-CoA (R08091, EC 2.3.1.16). Catalysed by acetyl-CoA acyltransferase: ACO228_10845.
* 5-Methyl-3-oxo-4-hexenoyl-CoA <=> 3-Methylcrotonyl-CoA. 5-Methyl-3-oxo-4-hexenoyl-CoA + CoA <=> 3-Methylcrotonyl-CoA + Acetyl-CoA (R08095, EC 2.3.1.16). Catalysed by acetyl-CoA acyltransferase: ACO228_10845.
* O-Phospho-L-serine <=> 3-Phosphonooxypyruvate. O-Phospho-L-serine + 2-Oxoglutarate <=> 3-Phosphonooxypyruvate + L-Glutamate (R04173, EC 2.6.1.52). Catalysed by phosphoserine aminotransferase: serC (ACO228_03385).
* 2,3,4,5-Tetrahydrodipicolinate <=> (2S,4S)-4-Hydroxy-2,3,4,5-tetrahydrodipicolinate. 2,3,4,5-Tetrahydrodipicolinate + NAD+ + H2O <=> (2S,4S)-4-Hydroxy-2,3,4,5-tetrahydrodipicolinate + NADH + H+ (R04198, EC 1.17.1.8). Catalysed by 4-hydroxy-tetrahydrodipicolinate reductase: dapB (ACO228_21095).
* 2,3,4,5-Tetrahydrodipicolinate <=> (2S,4S)-4-Hydroxy-2,3,4,5-tetrahydrodipicolinate. 2,3,4,5-Tetrahydrodipicolinate + NADP+ + H2O <=> (2S,4S)-4-Hydroxy-2,3,4,5-tetrahydrodipicolinate + NADPH + H+ (R04199, EC 1.17.1.8). Catalysed by 4-hydroxy-tetrahydrodipicolinate reductase: dapB.
* 2,3,4,5-Tetrahydrodipicolinate <=> N-Succinyl-2-L-amino-6-oxoheptanedioate. Succinyl-CoA + 2,3,4,5-Tetrahydrodipicolinate + H2O <=> CoA + N-Succinyl-2-L-amino-6-oxoheptanedioate (R04365, EC 2.3.1.117). Catalysed by 2,3,4,5-tetrahydropyridine-2,6-dicarboxylate N-succinyltransferase: dapD (ACO228_04215).
* Chloroacetaldehyde <=> Chloroacetic acid. Chloroacetaldehyde + NAD+ + H2O <=> Chloroacetic acid + NADH + H+ (R05286, EC 1.2.1.3). Catalysed by aldehyde dehydrogenase (NAD+): ACO228_24565.
* trans-3-Chloroallyl aldehyde <=> trans-3-Chloroacrylic acid. trans-3-Chloroallyl aldehyde + H2O <=> trans-3-Chloroacrylic acid + 2 H+ (R05237, EC 1.2.1.3). Catalysed by aldehyde dehydrogenase (NAD+): ACO228_24565.
* cis-3-Chloroallyl aldehyde <=> cis-3-Chloroacrylic acid. cis-3-Chloroallyl aldehyde + H2O <=> cis-3-Chloroacrylic acid + 2 H+ (R05238, EC 1.2.1.3). Catalysed by aldehyde dehydrogenase (NAD+): ACO228_24565.
* Benzoylacetyl-CoA <=> Benzoyl-CoA. Benzoylacetyl-CoA + CoA <=> Benzoyl-CoA + Acetyl-CoA (R05506, EC 2.3.1.16). Catalysed by acetyl-CoA acyltransferase: ACO228_10845.
* 3-O-Methylgallate <=> 2-Pyrone-4,6-dicarboxylate. 3-O-Methylgallate + Oxygen <=> 2-Pyrone-4,6-dicarboxylate + Methanol (R04280, EC 1.13.11.8). Catalysed by protocatechuate 4,5-dioxygenase, alpha chain: ligA.
* Gallate <=> (1E)-4-Oxobut-1-ene-1,2,4-tricarboxylate. Gallate + Oxygen <=> (1E)-4-Oxobut-1-ene-1,2,4-tricarboxylate (R09565, EC 1.13.11.8). Catalysed by protocatechuate 4,5-dioxygenase, alpha chain: ligA.
* 3-O-Methylgallate <=> 4-Carboxy-2-hydroxy-6-methoxy-6-oxohexa-2,4-dienoate. 3-O-Methylgallate + Oxygen <=> 4-Carboxy-2-hydroxy-6-methoxy-6-oxohexa-2,4-dienoate (R09272, EC 1.13.11.8). Catalysed by protocatechuate 4,5-dioxygenase, alpha chain: ligA.
* 3-Hydroxyaminophenol <=> Aminohydroquinone (R06988, EC 5.4.4.3). Catalysed by 3-(hydroxyamino)phenol mutase: glnA (ACO228_00620).
* 3-Hydroxyaminophenol <=> 4-Aminocatechol (R09284, EC 5.4.4.3). Catalysed by 3-(hydroxyamino)phenol mutase: glnA.
* Methanesulfonic acid <=> Sulfite. Methanesulfonic acid + Reduced FMN + Oxygen <=> FMN + Sulfite + H2O + Formaldehyde (R10206, EC 1.14.14.34, 1.14.14.5). Catalysed by alkanesulfonate monooxygenase: ssuD (ACO228_02345).
* 3,24-Dioxocholest-4-en-26-oyl-CoA <=> 3-Oxochol-4-en-24-oyl-CoA. 3,24-Dioxocholest-4-en-26-oyl-CoA + CoA <=> 3-Oxochol-4-en-24-oyl-CoA + Propanoyl-CoA (R13467, EC 2.3.1.16). Catalysed by acetyl-CoA acyltransferase: ACO228_10845.
* 3,22-Dioxochol-4-en-24-oyl-CoA <=> 3-Oxopregnene-20-carboxyl-CoA. 3,22-Dioxochol-4-en-24-oyl-CoA + CoA <=> 3-Oxopregnene-20-carboxyl-CoA + Acetyl-CoA (R13471, EC 2.3.1.16). Catalysed by acetyl-CoA acyltransferase: ACO228_10845.
* 3-[(3aS,4S,5R,7aS)-5-Hydroxy-7a-methyl-1-oxooctahydro-1H-inden-4-yl]-3-oxopropanoyl-CoA <=> (3aS,4S,5R,7aS)-5-Hydroxy-7a-methyl-1-oxooctahydro-1H-indene-4-carboxyl-CoA + Acetyl-CoA. 3-[(3aS,4S,5R,7aS)-5-Hydroxy-7a-methyl-1-oxooctahydro-1H-inden-4-yl]-3-oxopropanoyl-CoA + CoA <=> (3aS,4S,5R,7aS)-5-Hydroxy-7a-methyl-1-oxooctahydro-1H-indene-4-carboxyl-CoA + Acetyl-CoA (R13479, EC 2.3.1.16). Catalysed by acetyl-CoA acyltransferase: ACO228_10845.
* 9-Carboxy-6-methyl-3,7-dioxononanoyl-CoA <=> 7-Carboxy-4-methyl-5-oxoheptanoyl-CoA. 9-Carboxy-6-methyl-3,7-dioxononanoyl-CoA + CoA <=> 7-Carboxy-4-methyl-5-oxoheptanoyl-CoA + Acetyl-CoA (R13483, EC 2.3.1.16). Catalysed by acetyl-CoA acyltransferase: ACO228_10845.

Other genes on the map
* fdx (ACO228_07505): ferredoxin, 2Fe-2S [K04755]

Modules complete in this genome
* Pentose phosphate pathway, non-oxidative phase, fructose-6P => ribose-5P (M00007)
* Assimilatory nitrate reduction, nitrate => ammonia (M00531)
* Phosphate acetyltransferase-acetate kinase pathway, acetyl-CoA => acetate (M00579)
* CAM (Crassulacean acid metabolism), dark (M00168)
